160490.10 (emmamglass/Bacterial_Pathogens_GENRE_Database): Fatty Acid Degradation
Organism: Streptococcus pyogenes M1 GAS
3 reactions and 7 genes.
The model file names no subsystems; reactions are grouped by the subsystem or pathway that their identifiers have in BiGG, VMH, KEGG or MetaCyc, so a group may be only a fragment of its pathway.
Identifiers like spy:SPy_1637 are KEGG genes, often of other species, which seem to stand in for this genome's matching genes.

reaction | equation | compartment | EC | gene rule | PMID
Acetyl-Coa C-Acyltransferase, Putative / 3-Ketoacyl-Coa Thiolase, Putative | 2 Acetyl-CoA <=> CoA + Acetoacetyl-CoA | cytosol | 2.3.1.9 | spy:SPy_1637 or spy:SPy_0524 or spy:SPy_0140 | -
primary_alcohol:NAD+ oxidoreductase | 1-Alcohol + NAD <=> RCHO + NADH + H+ | cytosol | 1.1.1.1, 1.1.1.71 | std:SPPN_10495 or spy:SPy_0044 or spz:M5005_Spy0039 | -
Probable Enoyl-Coa Hydratase/Isomerase | Crotonyl-CoA + H2O <=> (S)-3-Hydroxybutyryl-CoA | cytosol | 4.2.1.-, 4.2.1.17, 4.2.1.55 | dex:HWD60_13890 | -

Genes: spy:SPy_1637, spy:SPy_0524, spy:SPy_0140, std:SPPN_10495, spy:SPy_0044, spz:M5005_Spy0039, dex:HWD60_13890